Alanine and Aspartate Metabolism in an organism or community that the file does not name
Subsystem of bin_35_metaspades (gzampieri/coco_paper), a genome-scale metabolic model of an organism or community that the file does not name. It holds 4 reactions and 7 genes.
The model file names no subsystems; reactions are grouped by the subsystem or pathway that their identifiers have in BiGG, VMH, KEGG or MetaCyc, so a group may be only a fragment of its pathway.

- L-Alanine <-> D-Alanine in the cytosol. Alanine racemase (EC 5.1.1.1), encoded by bin_35_metaspades__1_284.
- L-Asparagine + H2O -> L-Aspartate + Ammonium in the cytosol. L-asparaginase (EC 3.5.1.38), encoded by bin_35_metaspades__9_7.
- 2-Oxoglutarate + L-Aspartate <-> L-Glutamate + Oxaloacetate in the cytosol. Aspartate transaminase (EC 2.6.1.1), encoded by bin_35_metaspades__1_51 or bin_35_metaspades__2_409 or bin_35_metaspades__3_41 or bin_35_metaspades__4_159.
- L-Alanine + Oxaloacetate <-> L-Aspartate + Pyruvate in the cytosol. E L-alanine-alpha-keto acid aminotransferase (EC 2.6.1.12), encoded by bin_35_metaspades__8_25.

Genes: bin_35_metaspades__1_284, bin_35_metaspades__9_7, bin_35_metaspades__1_51, bin_35_metaspades__2_409, bin_35_metaspades__3_41, bin_35_metaspades__4_159, bin_35_metaspades__8_25